# Cardiolipin Biosynthesis CL(8:0/a-15:0/a-15:0/i-15:0) (SMP0359267)

Organism: Homo sapiens
Category: Metabolite Pathway / Metabolic

## Description
Cardiolipin (CL) is an important component of the inner mitochondrial membrane where it constitutes about 20% of the total lipid composition. It is essential for the optimal function of numerous enzymes that are involved in mitochondrial energy metabolism (Wikipedia). Cardiolipin biosynthesis occurs mainly in the mitochondria, but there also exists an alternative synthesis route for CDP-diacylglycerol that takes place in the endoplasmic reticulum. This second route may supplement this pathway. All membrane-localized enzymes are coloured dark green in the image. First, dihydroxyacetone phosphate (or glycerone phosphate) from glycolysis is used by the cytosolic enzyme glycerol-3-phosphate dehydrogenase [NAD(+)] to synthesize sn-glycerol 3-phosphate. Second, the mitochondrial outer membrane enzyme glycerol-3-phosphate acyltransferase esterifies an acyl-group to the sn-1 position of sn-glycerol 3-phosphate to form 1-acyl-sn-glycerol 3-phosphate (lysophosphatidic acid or LPA). Third, the enzyme 1-acyl-sn-glycerol-3-phosphate acyltransferase converts LPA into phosphatidic acid (PA or 1,2-diacyl-sn-glycerol 3-phosphate) by esterifying an acyl-group to the sn-2 position of the glycerol backbone. PA is then transferred to the inner mitochondrial membrane to continue cardiolipin synthesis. Fourth, magnesium-dependent phosphatidate cytidylyltransferase catalyzes the conversion of PA into CDP-diacylglycerol. Fifth, CDP-diacylglycerol--glycerol-3-phosphate 3-phosphatidyltransferase synthesizes phosphatidylglycerophosphate (PGP). Sixth, phosphatidylglycerophosphatase and protein-tyrosine phosphatase dephosphorylates PGP to form phosphatidylglycerol (PG). Last, cardiolipin synthase catalyzes the synthesis of cardiolipin by transferring a phosphatidyl group from a second CDP-diacylglycerol to PG. It requires a divalent metal cation cofactor.

## Reactions among these elements
1. Dihydroxyacetone phosphate + NADH => Glycerol 3-phosphate + NAD; catalysed by Glycerol-3-phosphate dehydrogenase [NAD(+)], cytoplasmic (GPD1)
2. Octanoyl-CoA + Glycerol 3-phosphate => Coenzyme A + LysoPA(8:0/0:0); catalysed by Glycerol-3-phosphate acyltransferase (GPAM)
3. LysoPA(8:0/0:0) + Anteisopentadecanoyl-CoA => Coenzyme A + PA(8:0/a-15:0); catalysed by 1-Acyl-sn-glycerol-3-phosphate acyltransferase epsilon

## Proteins
Glycerol-3-phosphate dehydrogenase [NAD(+)], cytoplasmic (GPD1, P21695); 1-Acyl-sn-glycerol-3-phosphate acyltransferase epsilon (AGPAT5, Q9NUQ2); Phosphatidate cytidylyltransferase 2 (CDS2, O95674); CDP-diacylglycerol--glycerol-3-phosphate 3-phosphatidyltransferase, mitochondrial (PGS1, Q32NB8); Phosphatidylglycerophosphatase and protein-tyrosine phosphatase 1 (PTPMT1, Q8WUK0); Cardiolipin synthase (CRLS1, Q9UJA2); Glycerol-3-phosphate acyltransferase

## Genes in the diagram
GPAM

## Metabolites
Anteisopentadecanoyl-CoA; CDP-DG(a-15:0/i-15:0); Coenzyme A; Cytidine monophosphate; Cytidine triphosphate; Dihydroxyacetone phosphate; Glycerol 3-phosphate; Hydrogen Ion; LysoPA(8:0/0:0); NAD; NADH; Octanoyl-CoA; PA(8:0/a-15:0); PG(16:0/16:0); Phosphate; Pyrophosphate; Water

## References
PMID 16678169, PMID 21173190, PMID 22409430, PMID 16460752, PMID 24549054, PMID 7772607, PMID 14702039, PMID 17974005